Geraniol degradation in Aeromonas veronii (metagenomic species pangenome msp_0368c)
Subsystem of Gut microbiome atlas model msp_0368c, a genome-scale metabolic model of Aeromonas veronii (metagenomic species pangenome msp_0368c). It holds 5 reactions.
The model file names no subsystems; reactions are grouped by the subsystem or pathway that their identifiers have in BiGG, VMH, KEGG or MetaCyc, so a group may be only a fragment of its pathway.

reaction | equation | compartment | EC | gene rule | PMID
3-hydroxy-3-(4-methylpent-3-en-1-yl)glutaryl-CoA acetate-lyase | 3-Hydroxy-3-(4-methylpent-3-en-1-yl)glutaryl-CoA ⇌ Acetate + 7-Methyl-3-oxo-6-octenoyl-CoA | cytosol | 4.1.99.-, 4.1.3.26 | - | -
7-methyl-3-oxo-6-octenoyl-CoA:acetyl-CoA C-acyltransferase | CoA + 7-Methyl-3-oxo-6-octenoyl-CoA → Acetyl-CoA + 5-Methylhex-4-enoyl-CoA | cytosol | 2.3.1.16 | - | -
3-hydroxy-5-methylhex-4-enoyl-CoA hydro-lyase | H2O + (2E)-5-Methylhexa-2,4-dienoyl-CoA → 3-Hydroxy-5-methylhex-4-enoyl-CoA | cytosol | 4.2.1.17 | - | -
3-hydroxy-5-methylhex-4-enoyl-CoA:NAD+ oxidoreductase | NADH + H+ + 5-Methyl-3-oxo-4-hexenoyl-CoA → NAD + 3-Hydroxy-5-methylhex-4-enoyl-CoA | cytosol | 1.1.1.35 | - | -
3-methylcrotonyl-CoA:acetyl-CoA C-acyltransferase | CoA + 5-Methyl-3-oxo-4-hexenoyl-CoA → Acetyl-CoA + Dimethylacryloyl-CoA | cytosol | 2.3.1.16 | - | -